One subsystem of GCA_036503815.1 (dienerlab/2026_strain_course), a genome-scale metabolic model of an organism or community that the file does not name: 47 reactions and 7 genes.

1. sucrose glucohydrolase, EC 3.2.1.20
   H2O + Sucrose → D-Glucose + D-Fructose  (cytosol)
   Genes: AP027764_1_1443 or AP027764_1_3412 or AP027764_1_4023
   KEGG R00801, R06087; MetaNetX MNXR104638

2. ATP:D-glucose 6-phosphotransferase, EC 2.7.1.1, 2.7.1.2
   D-Glucose + ATP → H+ + ADP + D-glucose-6-phosphate  (cytosol)
   Genes: AP027764_1_1418
   KEGG R00299; MetaNetX MNXR100612

3. D-glucose-6-phosphate aldose-ketose-isomerase, EC 5.3.1.9
   D-glucose-6-phosphate ⇌ D-fructose-6-phosphate  (cytosol)
   Genes: AP027764_1_4239 or AP027764_1_940
   KEGG R00771; MetaNetX MNXR106678

4. beta-D-Glucose 6-phosphate ketol-isomerase, EC 5.3.1.9
   beta-D-Glucose 6-phosphate ⇌ D-fructose-6-phosphate  (cytosol)
   Genes: AP027764_1_4239 or AP027764_1_940

5. alpha-D-Glucose 6-phosphate ketol-isomerase, EC 5.3.1.9
   D-glucose-6-phosphate ⇌ beta-D-Glucose 6-phosphate  (cytosol)
   Genes: AP027764_1_4239 or AP027764_1_940

6. ITP:D-glucose 6-phosphotransferase, EC 2.7.1.1, 2.7.1.2
   D-Glucose + ITP → H+ + D-glucose-6-phosphate + IDP  (cytosol)
   Genes: AP027764_1_1418
   KEGG R00725; MetaNetX MNXR105324

7. dATP:D-glucose 6-phosphotransferase, EC 2.7.1.1, 2.7.1.2
   D-Glucose + dATP → H+ + D-glucose-6-phosphate + dADP  (cytosol)
   Genes: AP027764_1_1418
   KEGG R01139; MetaNetX MNXR105325

8. ATP:D-fructose 6-phosphotransferase, EC 2.7.1.1, 2.7.1.2
   ATP + D-Fructose → H+ + ADP + D-fructose-6-phosphate  (cytosol)
   Genes: AP027764_1_1418 or AP027764_1_1444
   KEGG R00760; MetaNetX MNXR106668

9. ITP:D-fructose 6-phosphotransferase, EC 2.7.1.1, 2.7.1.2
   D-Fructose + ITP → H+ + IDP + D-fructose-6-phosphate  (cytosol)
   Genes: AP027764_1_1418
   KEGG R00876; MetaNetX MNXR106729

10. dATP:D-fructose 6-phosphotransferase, EC 2.7.1.1, 2.7.1.2
   D-Fructose + dATP → H+ + D-fructose-6-phosphate + dADP  (cytosol)
   Genes: AP027764_1_1418
   KEGG R01140; MetaNetX MNXR106836

11. ATP:D-fructose 6-phosphotransferase, EC 2.7.1.1, 2.7.1.2
   ATP + D-Fructose → H+ + ADP + 6-O-phosphonato-beta-D-fructofuranose  (cytosol)
   Genes: AP027764_1_1418 or AP027764_1_1444

12. alpha-D-Glucose 6-phosphate ketol-isomerase, EC 5.3.1.9
   6-O-phosphonato-alpha-D-glucopyranose ⇌ 6-O-phosphonato-beta-D-fructofuranose  (cytosol)
   Genes: AP027764_1_4239 or AP027764_1_940

13. ITP:D-fructose 6-phosphotransferase, EC 2.7.1.1, 2.7.1.2
   D-Fructose + ITP → H+ + IDP + 6-O-phosphonato-beta-D-fructofuranose  (cytosol)
   Genes: AP027764_1_1418

14. dATP:D-fructose 6-phosphotransferase, EC 2.7.1.1, 2.7.1.2
   D-Fructose + dATP → H+ + dADP + 6-O-phosphonato-beta-D-fructofuranose  (cytosol)
   Genes: AP027764_1_1418

15. ATP:D-mannose 6-phosphotransferase, EC 2.7.1.1, 2.7.1.2
   ATP + D-Mannose → H+ + ADP + D-mannose-6-phosphate  (cytosol)
   Genes: AP027764_1_1418
   KEGG R01326; MetaNetX MNXR95795

16. ITP:D-mannose 6-phosphotransferase, EC 2.7.1.1, 2.7.1.2
   ITP + D-Mannose → H+ + IDP + D-mannose-6-phosphate  (cytosol)
   Genes: AP027764_1_1418
   KEGG R01327; MetaNetX MNXR105328

17. dATP:D-mannose 6-phosphotransferase, EC 2.7.1.1, 2.7.1.2
   dATP + D-Mannose → H+ + D-mannose-6-phosphate + dADP  (cytosol)
   Genes: AP027764_1_1418
   KEGG R01330; MetaNetX MNXR105329

18. ATP:beta-D-glucose 6-phosphotransferase, EC 2.7.1.1, 2.7.1.2
   beta-D-Glucose + ATP → H+ + ADP + beta-D-Glucose 6-phosphate  (cytosol)
   Genes: AP027764_1_1418
   KEGG R01600; MetaNetX MNXR107081

19. ATP:D-glucosamine 6-phosphotransferase, EC 2.7.1.1, 2.7.1.2
   ATP + GLUM → H+ + ADP + D-Glucosamine phosphate  (cytosol)
   Genes: AP027764_1_1418
   KEGG R01961; MetaNetX MNXR100613

20. ITP:D-glucosamine 6-phosphotransferase, EC 2.7.1.1, 2.7.1.2
   ITP + GLUM → H+ + IDP + D-Glucosamine phosphate  (cytosol)
   Genes: AP027764_1_1418
   KEGG R01964; MetaNetX MNXR105330

21. dATP:D-glucosamine 6-phosphotransferase, EC 2.7.1.1, 2.7.1.2
   dATP + GLUM → H+ + D-Glucosamine phosphate + dADP  (cytosol)
   Genes: AP027764_1_1418
   KEGG R01965; MetaNetX MNXR105331

22. Raffinose fructohydrolase, EC 3.2.1.26, 3.2.1.48
   H2O + Melitose → D-Fructose + Melibiose  (cytosol)
   Genes: AP027764_1_1443
   KEGG R02410, R06100; MetaNetX MNXR103420

23. ATP:D-hexose 6-phosphotransferase, EC 2.7.1.1, 2.7.1.2
   ATP + D-Hexose → ADP + D-Hexose 6-phosphate  (cytosol)
   Genes: AP027764_1_1418
   KEGG R02848; MetaNetX MNXR107773

24. ITP:D-hexose 6-phosphotransferase, EC 2.7.1.1, 2.7.1.2
   ITP + D-Hexose → IDP + D-Hexose 6-phosphate  (cytosol)
   Genes: AP027764_1_1418
   KEGG R02849; MetaNetX MNXR107774

25. dATP:D-hexose 6-phosphotransferase, EC 2.7.1.1, 2.7.1.2
   dATP + D-Hexose → dADP + D-Hexose 6-phosphate  (cytosol)
   Genes: AP027764_1_1418
   KEGG R02850; MetaNetX MNXR107775

26. ATP:D-hexose 6-phosphotransferase, EC 2.7.1.1, 2.7.1.2
   ATP + Sorbitol → H+ + ADP + Sorbitol 6-phosphate  (cytosol)
   Genes: AP027764_1_1418
   KEGG R02865; MetaNetX MNXR107786

27. ITP:D-hexose 6-phosphotransferase, EC 2.7.1.1, 2.7.1.2
   ITP + Sorbitol → H+ + IDP + Sorbitol 6-phosphate  (cytosol)
   Genes: AP027764_1_1418
   KEGG R02867; MetaNetX MNXR107788

28. dATP:D-hexose 6-phosphotransferase, EC 2.7.1.1, 2.7.1.2
   Sorbitol + dATP → H+ + dADP + Sorbitol 6-phosphate  (cytosol)
   Genes: AP027764_1_1418
   KEGG R02868; MetaNetX MNXR107789

29. Stachyose fructohydrolase, EC 3.2.1.26, 3.2.1.48
   H2O + Stachyose → D-Fructose + Manninotriose  (cytosol)
   Genes: AP027764_1_1443
   KEGG R03635, R06101; MetaNetX MNXR108314

30. Sucrose 6-phosphate fructohydrolase, EC 3.2.1.26, 3.2.1.48
   H2O + 6-Phosphosucrose → D-glucose-6-phosphate + D-Fructose  (cytosol)
   Genes: AP027764_1_1443
   KEGG R03921; MetaNetX MNXR99590

31. ITP:D-glucose 6-phosphotransferase, EC 2.7.1.1, 2.7.1.2
   beta-D-Glucose + ITP → H+ + IDP + beta-D-Glucose 6-phosphate  (cytosol)
   Genes: AP027764_1_1418

32. sucrose alpha-glucohydrolase, EC 3.2.1.26, 3.2.1.48
   H2O + Sucrose → ALPHA-D-GLUCOSE + FRUCTOSE  (cytosol)
   Genes: AP027764_1_1443

33. ITP:D-glucose 6-phosphotransferase, EC 2.7.1.1, 2.7.1.2
   ITP + ALPHA-D-GLUCOSE → H+ + IDP + 6-O-phosphonato-alpha-D-glucopyranose  (cytosol)
   Genes: AP027764_1_1418

34. dATP:D-glucose 6-phosphotransferase, EC 2.7.1.1, 2.7.1.2
   dATP + ALPHA-D-GLUCOSE → H+ + dADP + 6-O-phosphonato-alpha-D-glucopyranose  (cytosol)
   Genes: AP027764_1_1418

35. ATP:alpha-D-glucose 6-phosphotransferase, EC 2.7.1.1, 2.7.1.2
   ATP + ALPHA-D-GLUCOSE → H+ + ADP + 6-O-phosphonato-alpha-D-glucopyranose  (cytosol)
   Genes: AP027764_1_1418

36. ATP:D-fructose 6-phosphotransferase, EC 2.7.1.1, 2.7.1.2
   ATP + FRUCTOSE → H+ + ADP + 6-O-phosphonato-beta-D-fructofuranose  (cytosol)
   Genes: AP027764_1_1418 or AP027764_1_1444

37. dATP:D-glucose 6-phosphotransferase, EC 2.7.1.1, 2.7.1.2
   beta-D-Glucose + dATP → H+ + dADP + beta-D-Glucose 6-phosphate  (cytosol)
   Genes: AP027764_1_1418

38. ATP:D-mannose 6-phosphotransferase, EC 2.7.1.1, 2.7.1.2
   ATP + ALPHA-D-MANNOSE → H+ + ADP + D-mannose-6-phosphate  (cytosol)
   Genes: AP027764_1_1418

39. ATP:D-mannose 6-phosphotransferase, EC 2.7.1.1, 2.7.1.2
   ATP + beta-D-Mannose → H+ + ADP + D-mannose-6-phosphate  (cytosol)
   Genes: AP027764_1_1418

40. ITP:D-mannose 6-phosphotransferase, EC 2.7.1.1, 2.7.1.2
   ITP + ALPHA-D-MANNOSE → H+ + IDP + D-mannose-6-phosphate  (cytosol)
   Genes: AP027764_1_1418

41. ITP:D-mannose 6-phosphotransferase, EC 2.7.1.1, 2.7.1.2
   ITP + beta-D-Mannose → H+ + IDP + D-mannose-6-phosphate  (cytosol)
   Genes: AP027764_1_1418

42. dATP:D-mannose 6-phosphotransferase, EC 2.7.1.1, 2.7.1.2
   dATP + ALPHA-D-MANNOSE → H+ + D-mannose-6-phosphate + dADP  (cytosol)
   Genes: AP027764_1_1418

43. dATP:D-mannose 6-phosphotransferase, EC 2.7.1.1, 2.7.1.2
   dATP + beta-D-Mannose → H+ + D-mannose-6-phosphate + dADP  (cytosol)
   Genes: AP027764_1_1418

44. ATP:D-glucosamine 6-phosphotransferase, EC 2.7.1.1, 2.7.1.2
   ATP + beta-D-Glucosamine → H+ + ADP + D-Glucosamine phosphate  (cytosol)
   Genes: AP027764_1_1418

45. ITP:D-glucosamine 6-phosphotransferase, EC 2.7.1.1, 2.7.1.2
   ITP + beta-D-Glucosamine → H+ + IDP + D-Glucosamine phosphate  (cytosol)
   Genes: AP027764_1_1418

46. dATP:D-glucosamine 6-phosphotransferase, EC 2.7.1.1, 2.7.1.2
   dATP + beta-D-Glucosamine → H+ + D-Glucosamine phosphate + dADP  (cytosol)
   Genes: AP027764_1_1418

47. R06102, EC 3.2.1.26, 3.2.1.48
   H2O + 6-Phosphosucrose → 6-O-phosphonato-alpha-D-glucopyranose + FRUCTOSE  (cytosol)
   Genes: AP027764_1_1443

Genes: AP027764_1_1418, AP027764_1_1444, AP027764_1_4239, AP027764_1_940, AP027764_1_1443, AP027764_1_3412, AP027764_1_4023

Subsystem: sucrose degradation III (sucrose invertase)